One subsystem of Gut microbiome atlas model msp_0047, a genome-scale metabolic model of [Eubacterium] sp. CAG:115 (metagenomic species pangenome msp_0047): 13 reactions.
The model file names no subsystems; reactions are grouped by the subsystem or pathway that their identifiers have in BiGG, VMH, KEGG or MetaCyc, so a group may be only a fragment of its pathway.

- 2 H2O2 -> 2 H2O + O2 in the cytosol. hydrogen-peroxide:hydrogen-peroxide oxidoreductase (EC 1.11.1.6), no gene assigned.
- Tartrate -> H2O + Oxaloacetate in the cytosol. (R,R)-Tartrate hydro-lyase (EC 4.2.1.32, 4.2.1.81), no gene assigned.
- 4-Hydroxy-2-oxoglutarate -> Pyruvate + Glyoxalate in the cytosol. 4-Hydroxy-2-oxoglutarate glyoxylate-lyase (EC 4.1.3.16, 4.1.1.3, 4.1.2.14), no gene assigned.
- Isocitrate -> Succinate + Glyoxalate in the cytosol. Isocitrate glyoxylate-lyase (EC 4.1.3.1), no gene assigned.
- NAD + Formate -> NADH + CO2 in the cytosol. Formate:NAD+ oxidoreductase (EC 1.2.1.2), no gene assigned.
- NAD + Glycine + Tetrahydrofolate <-> NADH + CO2 + NH3 + 5-10-Methylenetetrahydrofolate in the cytosol. glycine synthase (EC 2.1.2.10), no gene assigned.
- H2O + 2-Phosphoglycolate -> Phosphate + H+ + Glycolate in the cytosol. 2-Phosphoglycolate phosphohydrolase (EC 3.1.3.18), no gene assigned.
- O2 + Glycolate -> H2O2 + Glyoxalate in the cytosol. (S)-2-Hydroxy-acid:oxygen 2-oxidoreductase (EC 1.1.3.15), no gene assigned.
- NAD + 1,2-Ethanediol <-> NADH + H+ + Glycolaldehyde in the cytosol. Glycol:NAD+ oxidoreductase (EC 1.1.1.77), no gene assigned.
- H2O + NAD + Glycolaldehyde -> NADH + 2 H+ + Glycolate in the cytosol. glycolaldehyde:NAD+ oxidoreductase (EC 1.2.1.21), no gene assigned.
- NADPH + H+ + Acetoacetyl-CoA -> NADP + (R)-3-Hydroxybutanoyl-CoA in the cytosol. (R)-3-Hydroxybutanoyl-CoA:NADP+ oxidoreductase (EC 1.1.1.36), no gene assigned.
- (R)-3-Hydroxybutanoyl-CoA <-> H2O + Crotonyl-CoA in the cytosol. (3R)-3-Hydroxybutanoyl-CoA hydro-lyase (EC 4.2.1.55), no gene assigned.
- 2-Oxoglutarate + L-Glutamine + 2 H+ + 2 Reducedferredoxin -> 2 L-Glutamate + 2 Oxidizedferredoxin in the cytosol. L-Glutamate:ferredoxin oxidoreductase (transaminating) (EC 1.4.7.1), no gene assigned.

Subsystem: Glyoxylate and dicarboxylate metabolism